# Cardiolipin Biosynthesis CL(i-13:0/a-13:0/i-15:0/i-24:0) (SMP0055442, PW056359)

Organism: Homo sapiens
Category: Disease

## Description
Cardiolipin (CL) is an important component of the inner mitochondrial membrane where it constitutes about 20% of the total lipid composition. It is essential for the optimal function of numerous enzymes that are involved in mitochondrial energy metabolism. (Wikipedia) Cardiolipin biosynthesis occurs mainly in the mitochondria, but there also exists an alternative synthesis route for CDP-diacylglycerol that takes place in the endoplasmic reticulum. This second route may supplement this pathway. All membrane-localized enzymes are coloured dark green in the image. First, dihydroxyacetone phosphate (or glycerone phosphate) from glycolysis is used by the cytosolic enzyme glycerol-3-phosphate dehydrogenase [NAD(+)] to synthesize sn-glycerol 3-phosphate. Second, the mitochondrial outer membrane enzyme glycerol-3-phosphate acyltransferase esterifies an acyl-group to the sn-1 position of sn-glycerol 3-phosphate to form 1-acyl-sn-glycerol 3-phosphate (lysophosphatidic acid or LPA). Third, the enzyme 1-acyl-sn-glycerol-3-phosphate acyltransferase converts LPA into phosphatidic acid (PA or 1,2-diacyl-sn-glycerol 3-phosphate) by esterifying an acyl-group to the sn-2 position of the glycerol backbone. PA is then transferred to the inner mitochondrial membrane to continue cardiolipin synthesis. Fourth, magnesium-dependent phosphatidate cytidylyltransferase catalyzes the conversion of PA into CDP-diacylglycerol. Fifth, CDP-diacylglycerol--glycerol-3-phosphate 3-phosphatidyltransferase synthesizes phosphatidylglycerophosphate (PGP). Sixth, phosphatidylglycerophosphatase and protein-tyrosine phosphatase dephosphorylates PGP to form phosphatidylglycerol (PG). Last, cardiolipin synthase catalyzes the synthesis of cardiolipin by transferring a phosphatidyl group from a second CDP-diacylglycerol to PG. It requires a divalent metal cation cofactor. Newly synthesized cardiolipins undergo remodeling, a process carried out by the enzyme tafazzin. A mutated tafazzin gene disrupts this post-synthetic remodeling and causes Barth syndrome (BTHS), an X-linked human disease (PMID: 16973164). BTHS patients seem to lack acyl specificity and consequently, many potential cardiolipin species can exist (PMID: 16226238).

## Proteins
Phosphatidate cytidylyltransferase 2 (CDS2, O95674); Cardiolipin synthase (CRLS1, Q9UJA2); CDP-diacylglycerol--glycerol-3-phosphate 3-phosphatidyltransferase, mitochondrial (PGS1, Q32NB8); Glycerol-3-phosphate acyltransferase 1, mitochondrial (GPAM, Q9HCL2); Glycerol-3-phosphate dehydrogenase [NAD(+)], cytoplasmic (GPD1, P21695); Phosphatidylglycerophosphatase and protein-tyrosine phosphatase 1 (PTPMT1, Q8WUK0); 1-acyl-sn-glycerol-3-phosphate acyltransferase epsilon (AGPAT5, Q9NUQ2)

## Metabolites
Anteisotridecanoyl-CoA; CDP-DG(i-13:0/a-13:0); CDP-DG(i-15:0/i-24:0); CL(i-13:0/a-13:0/i-15:0/i-24:0); Coenzyme A; Cytidine monophosphate; Cytidine triphosphate; Dihydroxyacetone phosphate; Glycerol 3-phosphate; Hydrogen Ion; Isotridecanoyl-CoA; LPA(i-13:0/0:0); NAD; NADH; PA(i-13:0/a-13:0); PG(i-13:0/a-13:0); PGP(i-13:0/a-13:0); Phosphate; Pyrophosphate; Water

## Steps
1. NADH + Dihydroxyacetone phosphate + Hydrogen Ion => NAD + Glycerol 3-phosphate; enzyme: Glycerol-3-phosphate dehydrogenase [NAD(+)], cytoplasmic (GPD1)
2. Isotridecanoyl-CoA + Glycerol 3-phosphate => Coenzyme A + LPA(i-13:0/0:0); enzyme: Glycerol-3-phosphate acyltransferase 1, mitochondrial (GPAM)
3. Anteisotridecanoyl-CoA + LPA(i-13:0/0:0) => Coenzyme A + PA(i-13:0/a-13:0); enzyme: 1-acyl-sn-glycerol-3-phosphate acyltransferase epsilon (AGPAT5)
4. Cytidine triphosphate + PA(i-13:0/a-13:0) => CDP-DG(i-13:0/a-13:0) + Pyrophosphate; enzyme: Phosphatidate cytidylyltransferase 2 (CDS2); EC 2.7.7.41
5. CDP-DG(i-13:0/a-13:0) + Glycerol 3-phosphate => Cytidine monophosphate + PGP(i-13:0/a-13:0); enzyme: CDP-diacylglycerol--glycerol-3-phosphate 3-phosphatidyltransferase, mitochondrial (PGS1); EC 2.7.8.5
6. PGP(i-13:0/a-13:0) + Water => PG(i-13:0/a-13:0) + Phosphate; enzyme: Phosphatidylglycerophosphatase and protein-tyrosine phosphatase 1 (PTPMT1)
7. CDP-DG(i-15:0/i-24:0) + PG(i-13:0/a-13:0) => Cytidine monophosphate + CL(i-13:0/a-13:0/i-15:0/i-24:0); enzyme: Cardiolipin synthase (CRLS1)

## Linked pathways
Glycolysis via Dihydroxyacetone phosphate

## References
PMID 16678169, PMID 21173190, PMID 22409430, PMID 18238778, PMID 16460752, PMID 24549054, PMID 7772607, PMID 14702039, PMID 17974005